AGORA2 Enterococcus raffinosus NBRC 100492: Fatty acid synthesis
Organism: Enterococcus raffinosus NBRC 100492
98 reactions and 9 genes.

1. 2-methylpropionyl-ACPmalonyl-[acyl-carrier-protein] C-acyltransferase (decarboxylating) (3OAS2M3), EC 2.3.1.41
   2-methylpropionyl-ACP,isobutyryl-ACP + H+ + Malonyl-[acyl-carrier protein] -> 4-methyl-3-oxo-pentanoyl-ACP + acyl carrier protein + CO2  (cytosol)
   Genes: unknown gene and ER1_RS19025

2. 4-methyl-3-oxo-pentanoyl-ACPNADP+ oxidoreductase (3OAR4M5), EC 1.1.1.100
   4-methyl-3-oxo-pentanoyl-ACP + H+ + NADPH <-> 4-methyl-3-hydroxy-pentanoyl-ACP + NADP+  (cytosol)
   Genes: ER1_RS04780 or ER1_RS18515 or ER1_RS12795 or ER1_RS10910 or ER1_RS12660 or ER1_RS11020 or ER1_RS19040

3. 3-methylbutanoyl-ACPmalonyl-[acyl-carrier-protein] C-acyltransferase (decarboxylating) (3OAS3M4), EC 2.3.1.41
   3-methylbutanoyl-ACP,isovaleryl-ACP + H+ + Malonyl-[acyl-carrier protein] -> 5-methyl-3-oxo-hexanoyl-ACP + acyl carrier protein + CO2  (cytosol)
   Genes: unknown gene and ER1_RS19025

4. 5-methyl-3-oxo-hexanoyl-ACPNADP+ oxidoreductase (3OAR5M6), EC 1.1.1.100
   5-methyl-3-oxo-hexanoyl-ACP + H+ + NADPH <-> 5-methyl-3-hydroxy-hexanoyl-ACP + NADP+  (cytosol)
   Genes: ER1_RS18515 or ER1_RS12660 or ER1_RS12795 or ER1_RS10910 or ER1_RS04780 or ER1_RS19040 or ER1_RS11020

5. 5-methyl-3-hydroxy-hexanoyl-ACP hydro-lyase (3HAD5M6), EC 4.2.1.59
   5-methyl-3-hydroxy-hexanoyl-ACP -> 5-methyl-trans-hex-2-enoyl-ACP + H2O  (cytosol)

6. 5-methyl-trans-hex-2-enoyl-ACPNAD+ oxidoreductase (A-specific) (EAR5M6x), EC 1.3.1.9
   5-methyl-trans-hex-2-enoyl-ACP + H+ + NADH -> 5-methyl-hexanoyl-ACP + NAD+  (cytosol)
   Genes: ER1_RS06945

7. 5-methyl-hexanoyl-ACPmalonyl-[acyl-carrier-protein] C-acyltransferase (decarboxylating) (3OAS5M6), EC 2.3.1.41
   5-methyl-hexanoyl-ACP + H+ + Malonyl-[acyl-carrier protein] -> 7-methyl-3-oxo-octanoyl-ACP + acyl carrier protein + CO2  (cytosol)
   Genes: unknown gene and ER1_RS19025

8. 7-methyl-3-oxo-octanoyl-ACPNADP+ oxidoreductase (3OAR7M8), EC 1.1.1.100
   7-methyl-3-oxo-octanoyl-ACP + H+ + NADPH <-> 7-methyl-3-hydroxy-octanoyl-ACP + NADP+  (cytosol)
   Genes: ER1_RS04780 or ER1_RS12795 or ER1_RS18515 or ER1_RS10910 or ER1_RS12660 or ER1_RS11020 or ER1_RS19040

9. 7-methyl-3-hydroxy-octanoyl-ACP hydro-lyase (3HAD7M8), EC 4.2.1.59
   7-methyl-3-hydroxy-octanoyl-ACP -> 7-methyl-trans-oct-2-enoyl-ACP + H2O  (cytosol)

10. 7-methyl-trans-oct-2-enoyl-ACPNAD+ oxidoreductase (A-specific) (EAR7M8x), EC 1.3.1.9
   7-methyl-trans-oct-2-enoyl-ACP + H+ + NADH -> 7-methyl-octanoyl-ACP + NAD+  (cytosol)
   Genes: ER1_RS06945

11. 7-methyl-octanoyl-ACPmalonyl-[acyl-carrier-protein] C-acyltransferase (decarboxylating) (3OAS7M8), EC 2.3.1.41
   7-methyl-octanoyl-ACP + H+ + Malonyl-[acyl-carrier protein] -> 9-methyl-3-oxo-decanoyl-ACP + acyl carrier protein + CO2  (cytosol)
   Genes: ER1_RS19025 and unknown gene

12. 9-methyl-3-oxo-decanoyl-ACPNADP+ oxidoreductase (3OAR9M10), EC 1.1.1.100
   9-methyl-3-oxo-decanoyl-ACP + H+ + NADPH <-> 9-methyl-3-hydroxy-decanoyl-ACP + NADP+  (cytosol)
   Genes: ER1_RS11020 or ER1_RS19040 or ER1_RS04780 or ER1_RS12660 or ER1_RS18515 or ER1_RS12795 or ER1_RS10910

13. 9-methyl-3-hydroxy-decanoyl-ACP hydro-lyase (3HAD9M10), EC 4.2.1.59
   9-methyl-3-hydroxy-decanoyl-ACP -> 9-methyl-trans-dec-2-enoyl-ACP + H2O  (cytosol)

14. 9-methyl-trans-dec-2-enoyl-ACPNAD+ oxidoreductase (A-specific) (EAR9M10x), EC 1.3.1.9
   9-methyl-trans-dec-2-enoyl-ACP + H+ + NADH -> 9-methyl-decanoyl-ACP + NAD+  (cytosol)
   Genes: ER1_RS06945

15. 9-methyl-decanoyl-ACPmalonyl-[acyl-carrier-protein] C-acyltransferase (decarboxylating) (3OAS9M10), EC 2.3.1.41
   9-methyl-decanoyl-ACP + H+ + Malonyl-[acyl-carrier protein] -> 11-methyl-3-oxo-dodecanoyl-ACP + acyl carrier protein + CO2  (cytosol)
   Genes: ER1_RS19025 and unknown gene

16. 11-methyl-3-oxo-dodecanoyl-ACPNADP+ oxidoreductase (3OAR11M12), EC 1.1.1.100
   11-methyl-3-oxo-dodecanoyl-ACP + H+ + NADPH <-> 11-methyl-3-hydroxy-dodecanoyl-ACP + NADP+  (cytosol)
   Genes: ER1_RS11020 or ER1_RS19040 or ER1_RS04780 or ER1_RS18515 or ER1_RS12795 or ER1_RS10910 or ER1_RS12660

17. 11-methyl-3-hydroxy-dodecanoyl-ACP hydro-lyase (3HAD11M12), EC 4.2.1.59
   11-methyl-3-hydroxy-dodecanoyl-ACP -> 11-methyl-trans-dodec-2-enoyl-ACP + H2O  (cytosol)

18. 11-methyl-trans-dodec-2-enoyl-ACPNAD+ oxidoreductase (A-specific) (EAR11M12x), EC 1.3.1.9
   11-methyl-trans-dodec-2-enoyl-ACP + H+ + NADH -> 11-methyl-dodecanoyl-ACP + NAD+  (cytosol)
   Genes: ER1_RS06945

19. 11-methyl-dodecanoyl-ACPmalonyl-[acyl-carrier-protein] C-acyltransferase (decarboxylating) (3OAS11M12), EC 2.3.1.41
   11-methyl-dodecanoyl-ACP + H+ + Malonyl-[acyl-carrier protein] -> 13-methyl-3-oxo-tetra-decanoyl-ACP + acyl carrier protein + CO2  (cytosol)
   Genes: unknown gene and ER1_RS19025

20. 13-methyl-3-oxo-tetra-decanoyl-ACPNADP+ oxidoreductase (3OAR13M14), EC 1.1.1.100
   13-methyl-3-oxo-tetra-decanoyl-ACP + H+ + NADPH <-> 13-methyl-3-hydroxy-tetra-decanoyl-ACP + NADP+  (cytosol)
   Genes: ER1_RS19040 or ER1_RS11020 or ER1_RS10910 or ER1_RS18515 or ER1_RS12795 or ER1_RS12660 or ER1_RS04780

21. 13-methyl-3-hydroxy-tetra-decanoyl-ACP hydro-lyase (3HAD13M14), EC 4.2.1.59
   13-methyl-3-hydroxy-tetra-decanoyl-ACP -> 13-methyl-trans-tetra-dec-2-enoyl-ACP + H2O  (cytosol)

22. 13-methyl-trans-tetra-dec-2-enoyl-ACPNAD+ oxidoreductase (A-specific) (EAR13M14x), EC 1.3.1.9
   13-methyl-trans-tetra-dec-2-enoyl-ACP + H+ + NADH -> 13-methyl-tetra-decanoyl-ACP + NAD+  (cytosol)
   Genes: ER1_RS06945

23. 13-methyl-tetra-decanoyl-ACPmalonyl-[acyl-carrier-protein] C-acyltransferase (decarboxylating) (3OAS13M14), EC 2.3.1.41
   13-methyl-tetra-decanoyl-ACP + H+ + Malonyl-[acyl-carrier protein] -> 15-methyl-3-oxo-hexa-decanoyl-ACP + acyl carrier protein + CO2  (cytosol)
   Genes: ER1_RS19025 and unknown gene

24. 15-methyl-3-oxo-hexa-decanoyl-ACPNADP+ oxidoreductase (3OAR15M16), EC 1.1.1.100
   15-methyl-3-oxo-hexa-decanoyl-ACP + H+ + NADPH <-> 15-methyl-3-hydroxy-hexa-decanoyl-ACP + NADP+  (cytosol)
   Genes: ER1_RS12660 or ER1_RS18515 or ER1_RS12795 or ER1_RS10910 or ER1_RS04780 or ER1_RS19040 or ER1_RS11020

25. 15-methyl-3-hydroxy-hexa-decanoyl-ACP hydro-lyase (3HAD15M16), EC 4.2.1.59
   15-methyl-3-hydroxy-hexa-decanoyl-ACP -> 15-methyl-trans-hexa-dec-2-enoyl-ACP + H2O  (cytosol)

26. 15-methyl-trans-hexa-dec-2-enoyl-ACPNAD+ oxidoreductase (A-specific) (EAR15M16x), EC 1.3.1.9
   15-methyl-trans-hexa-dec-2-enoyl-ACP + H+ + NADH -> 15-methyl-hexa-decanoyl-ACP + NAD+  (cytosol)
   Genes: ER1_RS06945

27. 4-methyl-3-oxo-hexanoyl-ACPmalonyl-[acyl-carrier-protein] C-acyltransferase (decarboxylating) (3OAS4M3O6), EC 2.3.1.41
   2-methylbutanoyl-ACP,2-methylbutyryl-ACP + H+ + Malonyl-[acyl-carrier protein] -> 4-methyl-3-oxo-hexanoyl-ACP + acyl carrier protein + CO2  (cytosol)
   Genes: ER1_RS19025 and unknown gene

28. 4-methyl-3-oxo-hexanoyl-ACPNADP+ oxidoreductase (3OAR4M6), EC 1.1.1.100
   4-methyl-3-oxo-hexanoyl-ACP + H+ + NADPH <-> 4-methyl-3-hydroxy-hexanoyl-ACP + NADP+  (cytosol)
   Genes: ER1_RS19040 or ER1_RS11020 or ER1_RS12795 or ER1_RS18515 or ER1_RS12660 or ER1_RS10910 or ER1_RS04780

29. 4-methyl-3-hydroxy-hexanoyl-ACP hydro-lyase (3HAD4M6), EC 4.2.1.59
   4-methyl-3-hydroxy-hexanoyl-ACP -> 4-methyl-trans-hex-2-enoyl-ACP + H2O  (cytosol)

30. 4-methyl-trans-hex-2-enoyl-ACPNAD+ oxidoreductase (A-specific) (EAR4M6x), EC 1.3.1.9
   4-methyl-trans-hex-2-enoyl-ACP + H+ + NADH -> 4-methyl-hexanoyl-ACP + NAD+  (cytosol)
   Genes: ER1_RS06945

31. 4-methyl-hexanoyl-ACPmalonyl-[acyl-carrier-protein] C-acyltransferase (decarboxylating) (3OAS4M6), EC 2.3.1.41
   4-methyl-hexanoyl-ACP + H+ + Malonyl-[acyl-carrier protein] -> 6-methyl-3-oxo-octanoyl-ACP + acyl carrier protein + CO2  (cytosol)
   Genes: unknown gene and ER1_RS19025

32. 6-methyl-3-oxo-octanoyl-ACPNADP+ oxidoreductase (3OAR6M8), EC 1.1.1.100
   6-methyl-3-oxo-octanoyl-ACP + H+ + NADPH <-> 6-methyl-3-hydroxy-octanoyl-ACP + NADP+  (cytosol)
   Genes: ER1_RS12660 or ER1_RS18515 or ER1_RS12795 or ER1_RS10910 or ER1_RS04780 or ER1_RS19040 or ER1_RS11020

33. 6-methyl-3-hydroxy-octanoyl-ACP hydro-lyase (3HAD6M8), EC 4.2.1.59
   6-methyl-3-hydroxy-octanoyl-ACP -> 6-methyl-trans-oct-2-enoyl-ACP + H2O  (cytosol)

34. 6-methyl-trans-oct-2-enoyl-ACPNAD+ oxidoreductase (A-specific) (EAR6M8x), EC 1.3.1.9
   6-methyl-trans-oct-2-enoyl-ACP + H+ + NADH -> 6-methyl-octanoyl-ACP + NAD+  (cytosol)
   Genes: ER1_RS06945

35. 6-methyl-octanoyl-ACPmalonyl-[acyl-carrier-protein] C-acyltransferase (decarboxylating) (3OAS6M8), EC 2.3.1.41
   6-methyl-octanoyl-ACP + H+ + Malonyl-[acyl-carrier protein] -> 8-methyl-3-oxo-decanoyl-ACP + acyl carrier protein + CO2  (cytosol)
   Genes: unknown gene and ER1_RS19025

36. 8-methyl-3-oxo-decanoyl-ACPNADP+ oxidoreductase (3OAR8M10), EC 1.1.1.100
   8-methyl-3-oxo-decanoyl-ACP + H+ + NADPH <-> 8-methyl-3-hydroxy-decanoyl-ACP + NADP+  (cytosol)
   Genes: ER1_RS18515 or ER1_RS12660 or ER1_RS12795 or ER1_RS10910 or ER1_RS04780 or ER1_RS19040 or ER1_RS11020

37. 8-methyl-3-hydroxy-decanoyl-ACP hydro-lyase (3HAD8M10), EC 4.2.1.59
   8-methyl-3-hydroxy-decanoyl-ACP -> 8-methyl-trans-dec-2-enoyl-ACP + H2O  (cytosol)

38. 8-methyl-trans-dec-2-enoyl-ACPNAD+ oxidoreductase (A-specific) (EAR8M10x), EC 1.3.1.9
   8-methyl-trans-dec-2-enoyl-ACP + H+ + NADH -> 8-methyl-decanoyl-ACP + NAD+  (cytosol)
   Genes: ER1_RS06945

39. 8-methyl-decanoyl-ACPmalonyl-[acyl-carrier-protein] C-acyltransferase (decarboxylating) (3OAS8M10), EC 2.3.1.41
   8-methyl-decanoyl-ACP + H+ + Malonyl-[acyl-carrier protein] -> 10-methyl-3-oxo-dodecanoyl-ACP + acyl carrier protein + CO2  (cytosol)
   Genes: ER1_RS19025 and unknown gene

40. 10-methyl-3-oxo-dodecanoyl-ACPNADP+ oxidoreductase (3OAR10M12), EC 1.1.1.100
   10-methyl-3-oxo-dodecanoyl-ACP + H+ + NADPH <-> 10-methyl-3-hydroxy-dodecanoyl-ACP + NADP+  (cytosol)
   Genes: ER1_RS11020 or ER1_RS19040 or ER1_RS04780 or ER1_RS18515 or ER1_RS12795 or ER1_RS10910 or ER1_RS12660

41. 10-methyl-3-hydroxy-dodecanoyl-ACP hydro-lyase (3HAD10M12), EC 4.2.1.59
   10-methyl-3-hydroxy-dodecanoyl-ACP -> 10-methyl-trans-dodec-2-enoyl-ACP + H2O  (cytosol)

42. 10-methyl-trans-dodec-2-enoyl-ACPNAD+ oxidoreductase (A-specific) (EAR10M12x), EC 1.3.1.9
   10-methyl-trans-dodec-2-enoyl-ACP + H+ + NADH -> 10-methyl-dodecanoyl-ACP + NAD+  (cytosol)
   Genes: ER1_RS06945

43. 10-methyl-dodecanoyl-ACPmalonyl-[acyl-carrier-protein] C-acyltransferase (decarboxylating) (3OAS10M12), EC 2.3.1.41
   10-methyl-dodecanoyl-ACP + H+ + Malonyl-[acyl-carrier protein] -> 12-methyl-3-oxo-tetra-decanoyl-ACP + acyl carrier protein + CO2  (cytosol)
   Genes: ER1_RS19025 and unknown gene

44. 12-methyl-3-oxo-tetra-decanoyl-ACPNADP+ oxidoreductase (3OAR12M14), EC 1.1.1.100
   12-methyl-3-oxo-tetra-decanoyl-ACP + H+ + NADPH <-> 12-methyl-3-hydroxy-tetra-decanoyl-ACP + NADP+  (cytosol)
   Genes: ER1_RS11020 or ER1_RS19040 or ER1_RS04780 or ER1_RS10910 or ER1_RS18515 or ER1_RS12795 or ER1_RS12660

45. 12-methyl-3-hydroxy-tetra-decanoyl-ACP hydro-lyase (3HAD12M14), EC 4.2.1.59
   12-methyl-3-hydroxy-tetra-decanoyl-ACP -> 12-methyl-trans-tetra-dec-2-enoyl-ACP + H2O  (cytosol)

46. 12-methyl-trans-tetra-dec-2-enoyl-ACPNAD+ oxidoreductase (A-specific) (EAR12M14x), EC 1.3.1.9
   12-methyl-trans-tetra-dec-2-enoyl-ACP + H+ + NADH -> 12-methyl-tetra-decanoyl-ACP + NAD+  (cytosol)
   Genes: ER1_RS06945

47. 12-methyl-tetra-decanoyl-ACPmalonyl-[acyl-carrier-protein] C-acyltransferase (decarboxylating) (3OAS12M14), EC 2.3.1.41
   12-methyl-tetra-decanoyl-ACP + H+ + Malonyl-[acyl-carrier protein] -> 14-methyl-3-oxo-hexa-decanoyl-ACP + acyl carrier protein + CO2  (cytosol)
   Genes: ER1_RS19025 and unknown gene

48. 14-methyl-3-oxo-hexa-decanoyl-ACPNADP+ oxidoreductase (3OAR14M16), EC 1.1.1.100
   14-methyl-3-oxo-hexa-decanoyl-ACP + H+ + NADPH <-> 14-methyl-3-hydroxy-hexa-decanoyl-ACP + NADP+  (cytosol)
   Genes: ER1_RS10910 or ER1_RS18515 or ER1_RS12795 or ER1_RS12660 or ER1_RS04780 or ER1_RS19040 or ER1_RS11020

49. 14-methyl-3-hydroxy-hexa-decanoyl-ACP hydro-lyase (3HAD14M16), EC 4.2.1.59
   14-methyl-3-hydroxy-hexa-decanoyl-ACP -> 14-methyl-trans-hexa-dec-2-enoyl-ACP + H2O  (cytosol)

50. 14-methyl-trans-hexa-dec-2-enoyl-ACPNAD+ oxidoreductase (A-specific) (EAR14M16x), EC 1.3.1.9
   14-methyl-trans-hexa-dec-2-enoyl-ACP + H+ + NADH -> 14-methyl-hexa-decanoyl-ACP + NAD+  (cytosol)
   Genes: ER1_RS06945

51. 10-methyl-trans-undec-2-enoyl-ACPNAD+ oxidoreductase (A-specific) (EAR10M11x), EC 1.3.1.9
   10-methyl-trans-undec-2-enoyl-ACP + H+ + NADH -> 10-methyl-undecanoyl-ACP + NAD+  (cytosol)
   Genes: ER1_RS06945

52. 10-methyl-undecanoyl-ACPmalonyl-[acyl-carrier-protein] C-acyltransferase (decarboxylating) (3OAS10M11), EC 2.3.1.41
   10-methyl-undecanoyl-ACP + H+ + Malonyl-[acyl-carrier protein] -> 12-methyl-3-oxo-tridecanoyl-ACP + acyl carrier protein + CO2  (cytosol)
   Genes: ER1_RS19025 and unknown gene

53. 12-methyl-3-oxo-tridecanoyl-ACPNADP+ oxidoreductase (3OAR12M13), EC 1.1.1.100
   12-methyl-3-oxo-tridecanoyl-ACP + H+ + NADPH <-> 12-methyl-3-hydroxy-tridecanoyl-ACP + NADP+  (cytosol)
   Genes: ER1_RS19040 or ER1_RS11020 or ER1_RS18515 or ER1_RS12795 or ER1_RS10910 or ER1_RS12660 or ER1_RS04780

54. 12-methyl-trans-tridec-2-enoyl-ACPNAD+ oxidoreductase (A-specific) (EAR12M13x), EC 1.3.1.9
   12-methyl-trans-tridec-2-enoyl-ACP + H+ + NADH -> 12-methyl-tridecanoyl-ACP + NAD+  (cytosol)
   Genes: ER1_RS06945

55. 12-methyl-tridecanoyl-ACPmalonyl-[acyl-carrier-protein] C-acyltransferase (decarboxylating) (3OAS12M13), EC 2.3.1.41
   12-methyl-tridecanoyl-ACP + H+ + Malonyl-[acyl-carrier protein] -> 14-methyl-3-oxo-pentadecanoyl-ACP + acyl carrier protein + CO2  (cytosol)
   Genes: unknown gene and ER1_RS19025

56. 14-methyl-3-oxo-pentadecanoyl-ACPNADP+ oxidoreductase (3OAR14M15), EC 1.1.1.100
   14-methyl-3-oxo-pentadecanoyl-ACP + H+ + NADPH <-> 14-methyl-3-hydroxy-pentadecanoyl-ACP + NADP+  (cytosol)
   Genes: ER1_RS18515 or ER1_RS12660 or ER1_RS12795 or ER1_RS10910 or ER1_RS04780 or ER1_RS19040 or ER1_RS11020

57. 14-methyl-trans-pentadec-2-enoyl-ACPNAD+ oxidoreductase (A-specific) (EAR14M15x), EC 1.3.1.9
   14-methyl-trans-pentadec-2-enoyl-ACP + H+ + NADH -> 14-methyl-pentadecanoyl-ACP + NAD+  (cytosol)
   Genes: ER1_RS06945

58. 4-methyl-trans-pent-2-enoyl-ACPNAD+ oxidoreductase (A-specific) (EAR4M5x), EC 1.3.1.9
   4-methyl-trans-pent-2-enoyl-ACP + H+ + NADH -> 4-methyl-pentanoyl-ACP + NAD+  (cytosol)
   Genes: ER1_RS06945

59. 4-methyl-pentanoyl-ACPmalonyl-[acyl-carrier-protein] C-acyltransferase (decarboxylating) (3OAS4M5), EC 2.3.1.41
   4-methyl-pentanoyl-ACP + H+ + Malonyl-[acyl-carrier protein] -> 6-methyl-3-oxo-heptanoyl-ACP + acyl carrier protein + CO2  (cytosol)
   Genes: ER1_RS19025 and unknown gene

60. 6-methyl-3-oxo-heptanoyl-ACPNADP+ oxidoreductase (3OAR6M7), EC 1.1.1.100
   6-methyl-3-oxo-heptanoyl-ACP + H+ + NADPH <-> 6-methyl-3-hydroxy-heptanoyl-ACP + NADP+  (cytosol)
   Genes: ER1_RS04780 or ER1_RS12795 or ER1_RS18515 or ER1_RS12660 or ER1_RS10910 or ER1_RS11020 or ER1_RS19040

61. 6-methyl-trans-hept-2-enoyl-ACPNAD+ oxidoreductase (A-specific) (EAR6M7x), EC 1.3.1.9
   6-methyl-trans-hept-2-enoyl-ACP + H+ + NADH -> 6-methyl-heptanoyl-ACP + NAD+  (cytosol)
   Genes: ER1_RS06945

62. 6-methyl-heptanoyl-ACPmalonyl-[acyl-carrier-protein] C-acyltransferase (decarboxylating) (3OAS6M7), EC 2.3.1.41
   6-methyl-heptanoyl-ACP + H+ + Malonyl-[acyl-carrier protein] -> 8-methyl-3-oxo-nonanoyl-ACP + acyl carrier protein + CO2  (cytosol)
   Genes: ER1_RS19025 and unknown gene

63. 8-methyl-3-oxo-nonanoyl-ACPNADP+ oxidoreductase (3OAR8M9), EC 1.1.1.100
   8-methyl-3-oxo-nonanoyl-ACP + H+ + NADPH <-> 8-methyl-3-hydroxy-nonanoyl-ACP + NADP+  (cytosol)
   Genes: ER1_RS04780 or ER1_RS18515 or ER1_RS12660 or ER1_RS12795 or ER1_RS10910 or ER1_RS11020 or ER1_RS19040

64. 8-methyl-trans-non-2-enoyl-ACPNAD+ oxidoreductase (A-specific) (EAR8M9x), EC 1.3.1.9
   8-methyl-trans-non-2-enoyl-ACP + H+ + NADH -> 8-methyl-nonanoyl-ACP + NAD+  (cytosol)
   Genes: ER1_RS06945

65. 8-methyl-nonanoyl-ACPmalonyl-[acyl-carrier-protein] C-acyltransferase (decarboxylating) (3OAS8M9), EC 2.3.1.41
   8-methyl-nonanoyl-ACP + H+ + Malonyl-[acyl-carrier protein] -> 10-methyl-3-oxo-undecanoyl-ACP + acyl carrier protein + CO2  (cytosol)
   Genes: unknown gene and ER1_RS19025

66. 10-methyl-3-oxo-undecanoyl-ACPNADP+ oxidoreductase (3OAR10M11), EC 1.1.1.100
   10-methyl-3-oxo-undecanoyl-ACP + H+ + NADPH <-> 10-methyl-3-hydroxy-undecanoyl-ACP + NADP+  (cytosol)
   Genes: ER1_RS19040 or ER1_RS11020 or ER1_RS12795 or ER1_RS18515 or ER1_RS10910 or ER1_RS12660 or ER1_RS04780

67. beta-ketoacyl-ACP synthase (KAS14), EC 2.3.1.41
   Acetyl-ACP + H+ + Malonyl-[acyl-carrier protein] -> acyl carrier protein + Acetoacetyl-ACP + CO2  (cytosol)
   Genes: ER1_RS19025 and unknown gene

68. 3-oxoacyl-[acyl-carrier-protein] reductase (n-C4:0) (3OAR40), EC 1.1.1.100
   Acetoacetyl-ACP + H+ + NADPH <-> (3R)-3-Hydroxyacyl-[acyl-carrier protein] + NADP+  (cytosol)
   Genes: ER1_RS18515 or ER1_RS12795 or ER1_RS10910 or ER1_RS12660 or ER1_RS04780 or ER1_RS19040 or ER1_RS11020

69. 3-hydroxyacyl-[acyl-carrier-protein] dehydratase (n-C4:0) (3HAD40), EC 4.2.1.59
   (3R)-3-Hydroxyacyl-[acyl-carrier protein] -> But-2-enoyl-[acyl-carrier protein] + H2O  (cytosol)

70. enoyl-[acyl-carrier-protein] reductase (NADH) (n-C4:0) (EAR40x), EC 1.3.1.9
   But-2-enoyl-[acyl-carrier protein] + H+ + NADH -> Butyryl-ACP (n-C4:0ACP) + NAD+  (cytosol)
   Genes: ER1_RS06945

71. 3-oxoacyl-[acyl-carrier-protein] synthase (n-C6:0) (3OAS60), EC 2.3.1.41
   Butyryl-ACP (n-C4:0ACP) + H+ + Malonyl-[acyl-carrier protein] -> 3-Oxohexanoyl-[acyl-carrier protein] + acyl carrier protein + CO2  (cytosol)
   Genes: ER1_RS19025 and unknown gene

72. 3-oxoacyl-[acyl-carrier-protein] reductase (n-C6:0) (3OAR60), EC 1.1.1.100
   3-Oxohexanoyl-[acyl-carrier protein] + H+ + NADPH <-> (R)-3-Hydroxyhexanoyl-[acyl-carrier protein] + NADP+  (cytosol)
   Genes: ER1_RS19040 or ER1_RS11020 or ER1_RS12795 or ER1_RS18515 or ER1_RS10910 or ER1_RS12660 or ER1_RS04780

73. 3-hydroxyacyl-[acyl-carrier-protein] dehydratase (n-C6:0) (3HAD60), EC 4.2.1.59
   (R)-3-Hydroxyhexanoyl-[acyl-carrier protein] -> H2O + trans-Hex-2-enoyl-[acyl-carrier protein]  (cytosol)

74. enoyl-[acyl-carrier-protein] reductase (NADH) (n-C6:0) (EAR60x), EC 1.3.1.9
   H+ + NADH + trans-Hex-2-enoyl-[acyl-carrier protein] -> Hexanoyl-ACP (n-C6:0ACP) + NAD+  (cytosol)
   Genes: ER1_RS06945

75. 3-oxoacyl-[acyl-carrier-protein] synthase (n-C8:0) (3OAS80), EC 2.3.1.41
   H+ + Hexanoyl-ACP (n-C6:0ACP) + Malonyl-[acyl-carrier protein] -> 3-Oxooctanoyl-[acyl-carrier protein] + acyl carrier protein + CO2  (cytosol)
   Genes: ER1_RS19025 and unknown gene

76. 3-oxoacyl-[acyl-carrier-protein] reductase (n-C8:0) (3OAR80), EC 1.1.1.100
   3-Oxooctanoyl-[acyl-carrier protein] + H+ + NADPH <-> (R)-3-Hydroxyoctanoyl-[acyl-carrier protein] + NADP+  (cytosol)
   Genes: ER1_RS04780 or ER1_RS18515 or ER1_RS12795 or ER1_RS10910 or ER1_RS12660 or ER1_RS11020 or ER1_RS19040

77. 3-hydroxyacyl-[acyl-carrier-protein] dehydratase (n-C8:0) (3HAD80), EC 4.2.1.59
   (R)-3-Hydroxyoctanoyl-[acyl-carrier protein] -> H2O + trans-Oct-2-enoyl-[acyl-carrier protein]  (cytosol)

78. enoyl-[acyl-carrier-protein] reductase (NADH) (n-C8:0) (EAR80x), EC 1.3.1.9
   H+ + NADH + trans-Oct-2-enoyl-[acyl-carrier protein] -> NAD+ + Octanoyl-ACP (n-C8:0ACP)  (cytosol)
   Genes: ER1_RS06945

79. 3-oxoacyl-[acyl-carrier-protein] synthase (n-C10:0) (3OAS100), EC 2.3.1.41
   H+ + Malonyl-[acyl-carrier protein] + Octanoyl-ACP (n-C8:0ACP) -> 3-Oxodecanoyl-[acyl-carrier protein] + acyl carrier protein + CO2  (cytosol)
   Genes: ER1_RS19025 and unknown gene

80. 3-oxoacyl-[acyl-carrier-protein] reductase (n-C10:0) (3OAR100), EC 1.1.1.100
   3-Oxodecanoyl-[acyl-carrier protein] + H+ + NADPH <-> (R)-3-Hydroxydecanoyl-[acyl-carrier protein] + NADP+  (cytosol)
   Genes: ER1_RS11020 or ER1_RS19040 or ER1_RS04780 or ER1_RS12795 or ER1_RS18515 or ER1_RS10910 or ER1_RS12660

81. 3-hydroxyacyl-[acyl-carrier-protein] dehydratase (n-C10:0) (3HAD100), EC 4.2.1.59
   (R)-3-Hydroxydecanoyl-[acyl-carrier protein] -> H2O + trans-Dec-2-enoyl-[acyl-carrier protein]  (cytosol)

82. enoyl-[acyl-carrier-protein] reductase (NADH) (n-C10:0) (EAR100x), EC 1.3.1.9
   H+ + NADH + trans-Dec-2-enoyl-[acyl-carrier protein] -> Decanoyl-ACP (n-C10:0ACP) + NAD+  (cytosol)
   Genes: ER1_RS06945

83. 3-oxoacyl-[acyl-carrier-protein] synthase (n-C12:0) (3OAS120), EC 2.3.1.41
   Decanoyl-ACP (n-C10:0ACP) + H+ + Malonyl-[acyl-carrier protein] -> 3-Oxododecanoyl-[acyl-carrier protein] + acyl carrier protein + CO2  (cytosol)
   Genes: ER1_RS19025 and unknown gene

84. 3-oxoacyl-[acyl-carrier-protein] reductase (n-C12:0) (3OAR120), EC 1.1.1.100
   3-Oxododecanoyl-[acyl-carrier protein] + H+ + NADPH <-> (R)-3-Hydroxydodecanoyl-[acyl-carrier protein] + NADP+  (cytosol)
   Genes: ER1_RS04780 or ER1_RS12795 or ER1_RS18515 or ER1_RS10910 or ER1_RS12660 or ER1_RS11020 or ER1_RS19040

85. 3-hydroxyacyl-[acyl-carrier-protein] dehydratase (n-C12:0) (3HAD120), EC 4.2.1.59
   (R)-3-Hydroxydodecanoyl-[acyl-carrier protein] -> H2O + trans-Dodec-2-enoyl-[acyl-carrier protein]  (cytosol)

86. enoyl-[acyl-carrier-protein] reductase (NADH) (n-C12:0) (EAR120x), EC 1.3.1.9
   H+ + NADH + trans-Dodec-2-enoyl-[acyl-carrier protein] -> Dodecanoyl-ACP (n-C12:0ACP) + NAD+  (cytosol)
   Genes: ER1_RS06945

87. 3-oxoacyl-[acyl-carrier-protein] synthase (n-C14:0) (3OAS140), EC 2.3.1.41
   Dodecanoyl-ACP (n-C12:0ACP) + H+ + Malonyl-[acyl-carrier protein] -> 3-Oxotetradecanoyl-[acyl-carrier protein] + acyl carrier protein + CO2  (cytosol)
   Genes: unknown gene and ER1_RS19025

88. 3-oxoacyl-[acyl-carrier-protein] reductase (n-C14:0) (3OAR140), EC 1.1.1.100
   3-Oxotetradecanoyl-[acyl-carrier protein] + H+ + NADPH <-> (R)-3-Hydroxytetradecanoyl-[acyl-carrier protein] + NADP+  (cytosol)
   Genes: ER1_RS11020 or ER1_RS19040 or ER1_RS04780 or ER1_RS18515 or ER1_RS12660 or ER1_RS12795 or ER1_RS10910

89. 3-hydroxyacyl-[acyl-carrier-protein] dehydratase (n-C14:0) (3HAD140), EC 4.2.1.59
   (R)-3-Hydroxytetradecanoyl-[acyl-carrier protein] -> H2O + trans-Tetradec-2-enoyl-[acyl-carrier protein]  (cytosol)

90. enoyl-[acyl-carrier-protein] reductase (NADH) (n-C14:0) (EAR140x), EC 1.3.1.9
   H+ + NADH + trans-Tetradec-2-enoyl-[acyl-carrier protein] -> Myristoyl-ACP (n-C14:0ACP) + NAD+  (cytosol)
   Genes: ER1_RS06945

91. 3-oxoacyl-[acyl-carrier-protein] synthase (n-C16:0) (3OAS160), EC 2.3.1.41
   H+ + Malonyl-[acyl-carrier protein] + Myristoyl-ACP (n-C14:0ACP) -> 3-Oxohexadecanoyl-[acyl-carrier protein] + acyl carrier protein + CO2  (cytosol)
   Genes: ER1_RS19025 and unknown gene

92. 3-oxoacyl-[acyl-carrier-protein] reductase (n-C16:0) (3OAR160), EC 1.1.1.100
   3-Oxohexadecanoyl-[acyl-carrier protein] + H+ + NADPH <-> R-3-hydroxypalmitoyl-[acyl-carrier protein] + NADP+  (cytosol)
   Genes: ER1_RS04780 or ER1_RS12660 or ER1_RS18515 or ER1_RS12795 or ER1_RS10910 or ER1_RS11020 or ER1_RS19040

93. 3-hydroxyacyl-[acyl-carrier-protein] dehydratase (n-C16:0) (3HAD160), EC 4.2.1.59
   R-3-hydroxypalmitoyl-[acyl-carrier protein] -> H2O + trans-Hexadec-2-enoyl-[acyl-carrier protein]  (cytosol)

94. enoyl-[acyl-carrier-protein] reductase (NADH) (n-C16:0) (EAR160x), EC 1.3.1.9
   H+ + NADH + trans-Hexadec-2-enoyl-[acyl-carrier protein] -> NAD+ + Palmitoyl-ACP (n-C16:0ACP)  (cytosol)
   Genes: ER1_RS06945

95. 3-oxoacyl-[acyl-carrier-protein] synthase (n-C18:0) (3OAS180), EC 2.3.1.41
   H+ + Malonyl-[acyl-carrier protein] + Palmitoyl-ACP (n-C16:0ACP) -> 3-Oxooctadecanoyl-[acyl-carrier protein] + acyl carrier protein + CO2  (cytosol)
   Genes: ER1_RS19025 and unknown gene

96. 3-oxoacyl-[acyl-carrier-protein] reductase (n-C18:0) (3OAR180), EC 1.1.1.100
   3-Oxooctadecanoyl-[acyl-carrier protein] + H+ + NADPH <-> (R)-3-Hydroxyoctadecanoyl-[acyl-carrier protein] + NADP+  (cytosol)
   Genes: ER1_RS18515 or ER1_RS12795 or ER1_RS10910 or ER1_RS12660 or ER1_RS04780 or ER1_RS19040 or ER1_RS11020

97. 3-hydroxyacyl-[acyl-carrier-protein] dehydratase (n-C18:0) (3HAD180), EC 4.2.1.59
   (R)-3-Hydroxyoctadecanoyl-[acyl-carrier protein] -> H2O + trans-octadec-2-enoyl-[acyl-carrier protein]  (cytosol)

98. enoyl-[acyl-carrier-protein] reductase (NADH) (n-C18:0) (EAR180x), EC 1.3.1.9
   H+ + NADH + trans-octadec-2-enoyl-[acyl-carrier protein] -> NAD+ + Octadecanoyl-ACP (n-C18:0ACP)  (cytosol)
   Genes: ER1_RS06945

Genes: ER1_RS11020, ER1_RS19040, ER1_RS04780, ER1_RS12795, ER1_RS18515, ER1_RS10910, ER1_RS12660, ER1_RS19025, ER1_RS06945